Path2Models BMID000000140339: Valine, leucine and isoleucine biosynthesis
Organism: Methanohalophilus mahii (strain ATCC 35705 / DSM 5219 / SLP)
24 reactions and 25 genes.
The model assigns no subsystems; reactions are grouped by the KEGG pathway of their KEGG reaction, so a group may be only a fragment of its pathway. Arrows are two-way because the pipeline did not curate directions.

reaction | equation | compartment | EC | gene rule | PMID
MNXR15483_i: R03898 | H2O + citraconate(2-) <=> D-erythro-3-methylmalate(2-) | intracellular | 4.2.1.35 | MMAH_RS00630 or MMAH_RS09365 | -
MNXR14719_i: (2R,3S)-3-methylmalate:NAD+ oxidoreductase | NADH(2-) + CO(2) + 2-oxobutanoate <=> D-erythro-3-methylmalate(2-) + NAD(+) | intracellular | 1.1.1.85, 1.1.1.n5 | MMAH_RS09790 | -
MNXR3132_i: 3-Isopropylmalate:NAD+ oxidoreductase | H(+) + NADH(2-) + (2S)-2-isopropyl-3-oxosuccinate(2-) <=> NAD(+) + (2R,3S)-3-isopropylmalate(2-) | intracellular | 1.1.1.85 | MMAH_RS09790 or MetaCyc_GHP5_129_MONOMER or MetaCyc_GHP5_2018_MONOMER | -
MNXR3133_i: 3-Isopropylmalate hydro-lyase | (2R,3S)-3-isopropylmalate(2-) <=> 2-isopropylmaleate(2-) + H2O | intracellular | 4.2.1.33 | MMAH_RS00630 or MMAH_RS09365 or MetaCyc_GHP5_127_MONOMER or MetaCyc_GHP5_424_MONOMER or MetaCyc_GHP5_1932_MONOMER or MetaCyc_GHP5_2017_MONOMER | -
MNXR3134_i: 2-Isopropylmalate hydro-lyase | (2S)-2-isopropylmalate(2-) <=> 2-isopropylmaleate(2-) + H2O | intracellular | 4.2.1.33 | MMAH_RS00630 or MMAH_RS09365 or MetaCyc_GHP5_127_MONOMER or MetaCyc_GHP5_424_MONOMER or MetaCyc_GHP5_1932_MONOMER or MetaCyc_GHP5_2017_MONOMER | -
MNXR5732_i: L-leucine:NAD+ oxidoreductase (deaminating) | H(+) + NADH(2-) + NH4(+) + 4-methyl-2-oxopentanoate <=> L-leucine zwitterion + H2O + NAD(+) | intracellular | 1.4.1.9 | ilvE | -
MNXR31792_i: L-Leucine:2-oxoglutarate aminotransferase | 4-methyl-2-oxopentanoate + L-glutamate <=> L-leucine zwitterion + 2-oxoglutarate | intracellular | 2.6.1.42, 2.6.1.6, 2.6.1.67 | ilvE or MetaCyc_GHP5_1896_MONOMER | -
MNXR32586_i: L-Valine:2-oxoglutarate aminotransferase | 3-methyl-2-oxobutanoate + L-glutamate <=> L-valine zwitterion + 2-oxoglutarate | intracellular | 2.6.1.42, 2.6.1.6 | ilvE or MetaCyc_GHP5_1896_MONOMER | -
MNXR31743_i: L-Isoleucine:2-oxoglutarate aminotransferase | 2-oxoglutarate + L-isoleucine zwitterion <=> (S)-3-methyl-2-oxovalerate + L-glutamate | intracellular | 2.6.1.42, 2.6.1.67 | ilvE or MetaCyc_GHP5_1896_MONOMER | -
MNXR1536_i: (R)-2,3-Dihydroxy-3-methylpentanoate hydro-lyase | H2O + (S)-3-methyl-2-oxovalerate <=> (2R,3R)-2,3-dihydroxy-3-methylpentanoate | intracellular | 4.2.1.9 | ilvD or MetaCyc_GHP5_409_MONOMER | -
MNXR15892_i: (R)-2,3-Dihydroxy-3-methylpentanoate:NADP+ oxidoreductase (isomerizing) | H(+) + (R)-3-hydroxy-3-methyl-2-oxopentanoate + NADPH <=> (2R,3R)-2,3-dihydroxy-3-methylpentanoate + NADP(+) | intracellular | 1.1.1.86 | ilvC | -
MNXR15675_i: (R)-2,3-Dihydroxy-3-methylbutanoate:NADP+ oxidoreductase (isomerizing) | H(+) + 3-hydroxy-3-methyl-2-oxobutanoate + NADPH <=> NADP(+) + 2,3-dihydroxy-3-methylbutanoate | intracellular | 1.1.1.86 | ilvC | -
MNXR1535_i: 2,3-Dihydroxy-3-methylbutanoate hydro-lyase | 2,3-dihydroxy-3-methylbutanoate <=> H2O + 3-methyl-2-oxobutanoate | intracellular | 4.2.1.9 | ilvD or MetaCyc_GHP5_409_MONOMER | -
MNXR3135_i: acetyl-CoA:3-methyl-2-oxobutanoate C-acetyltransferase (thioester-hydrolysing, carboxymethyl-forming) | H2O + acetyl-CoA(4-) + 3-methyl-2-oxobutanoate <=> H(+) + CoA + (2S)-2-isopropylmalate(2-) | intracellular | 2.3.3.13, 4.1.3.12 | MMAH_RS09700 or MetaCyc_GHP5_1199_MONOMER or MetaCyc_GHP5_2000_MONOMER | -
MNXR5342_i: L-Valine:pyruvate aminotransferase | 3-methyl-2-oxobutanoate + L-alanine zwitterion <=> L-valine zwitterion + pyruvate | intracellular | 2.6.1.66 | ilvE | -
MNXR8806_i: R07399 | H2O + acetyl-CoA(4-) + pyruvate <=> H(+) + CoA + D-citramalate(2-) | intracellular | 2.3.1.182 | MMAH_RS04235 or MetaCyc_GHP5_871_MONOMER | -
MNXR7636_i: (R)-2-Methylmalate hydro-lyase | H2O + citraconate(2-) <=> D-citramalate(2-) | intracellular | 4.2.1.35 | MMAH_RS00630 or MMAH_RS09365 or MetaCyc_GHP5_424_MONOMER | -
MNXR385_i: pyruvate:2-oxobutanoate acetaldehydetransferase (decarboxylating) | H(+) + 2-oxobutanoate + pyruvate <=> (S)-2-hydroxy-2-ethyl-3-oxobutanoate + CO(2) | intracellular | 2.2.1.6, 4.1.3.18 | MMAH_RS00720 or ilvN or MMAH_RS04230 or MetaCyc_GHP5_145_MONOMER or MetaCyc_GHP5_869_MONOMER or MetaCyc_GHP5_870_MONOMER | -
MNXR15893_i: (S)-2-Aceto-2-hydroxybutanoate:NADP+ oxidoreductase (isomerizing) | (S)-2-hydroxy-2-ethyl-3-oxobutanoate <=> (R)-3-hydroxy-3-methyl-2-oxopentanoate | intracellular | 1.1.1.86, 5.4.99.3 | ilvC | -
MNXR392_i: pyruvate:pyruvate acetaldehydetransferase (decarboxylating) | H(+) + 2 pyruvate <=> CO(2) + 2-acetyllactate | intracellular | 2.2.1.6, 4.1.3.18 | MMAH_RS00720 or ilvN or MMAH_RS04230 or MetaCyc_GHP5_145_MONOMER or MetaCyc_GHP5_869_MONOMER or MetaCyc_GHP5_870_MONOMER | -
MNXR6714_i: 2-Acetolactate methylmutase | 3-hydroxy-3-methyl-2-oxobutanoate <=> 2-acetyllactate | intracellular | 1.1.1.86, 5.4.99.3 | ilvC | -
MNXR3962_i: R01652 | H(+) + (2S)-2-isopropyl-3-oxosuccinate(2-) <=> CO(2) + 4-methyl-2-oxopentanoate | intracellular | 1.1.1.85 | MMAH_RS09790 | -
MNXR14818_i: L-Valine:NAD+ oxidoreductase(deaminating) | H(+) + NADH(2-) + NH4(+) + 3-methyl-2-oxobutanoate <=> L-valine zwitterion + H2O + NAD(+) | intracellular | 1.4.1.23, 1.4.1.9 | ilvE | -
MNXR14982_i: L-Isoleucine:NAD+ oxidoreductase(deaminating) | H2O + L-isoleucine zwitterion + NAD(+) <=> H(+) + NADH(2-) + NH4(+) + (S)-3-methyl-2-oxovalerate | intracellular | 1.4.1.9 | ilvE | -

Genes: ilvE, MetaCyc_GHP5_1896_MONOMER, MMAH_RS04235, MetaCyc_GHP5_871_MONOMER, MMAH_RS00630, MMAH_RS09365, MMAH_RS09790, ilvC, MetaCyc_GHP5_127_MONOMER, MetaCyc_GHP5_424_MONOMER, MetaCyc_GHP5_1932_MONOMER, MetaCyc_GHP5_2017_MONOMER, MetaCyc_GHP5_129_MONOMER, MetaCyc_GHP5_2018_MONOMER, MMAH_RS09700, MetaCyc_GHP5_1199_MONOMER, MetaCyc_GHP5_2000_MONOMER, ilvD, MetaCyc_GHP5_409_MONOMER, MMAH_RS00720, ilvN, MMAH_RS04230, MetaCyc_GHP5_145_MONOMER, MetaCyc_GHP5_869_MONOMER, MetaCyc_GHP5_870_MONOMER